Porphyrin and chlorophyll metabolism in Alloiococcus otitis ATCC 51267
Subsystem of 883081.3 (emmamglass/ProbioticsAndWomensHealth), a genome-scale metabolic model of Alloiococcus otitis ATCC 51267. It holds 8 reactions and 9 genes.
The model file names no subsystems; reactions are grouped by the subsystem or pathway that their identifiers have in BiGG, VMH, KEGG or MetaCyc, so a group may be only a fragment of its pathway.
The model names genes by KEGG entries, such as aal:EP13_03105. These are probably homologs, not this organism's own genes.

reaction | equation | compartment | EC | gene rule | PMID
rxn35413_c: Uroporphyrinogen Methyltransferase | UroporphyrinogenIII + 2 S-Adenosyl-L-methionine ⇌ 2 S-Adenosyl-homocysteine + H+ + Precorrin 2 | cytosol | 2.1.1.107 | aal:EP13_03105 | -
rxn03534_c: Precorrin 5 <=> Precorrin 6X | Precorrin 5 + H2O + S-Adenosyl-L-methionine ⇌ Precorrin 6A + S-Adenosyl-homocysteine + Acetate + 2 H+ | cytosol | 2.1.1.152 | mbry:B1812_16085 | -
rxn07587_c: S-Adenosyl-L-Methionine:Cobalt-Precorrin-5B (C1)-Methyltransferase | Cobalt-precorrin 5B + S-Adenosyl-L-methionine ⇌ Cobalt-precorrin 6 + S-Adenosyl-homocysteine + H+ | cytosol | 2.1.1.195 | fpr:FP2_02770 or fpa:FPR_29210 or pth:PTH_0951 | -
rxn02774_c: S-Adenosyl-L-methionine:uroporphyrin-III C-methyltransferase | Precorrin 2 + NAD ⇌ Sirohydrochlorin + NADH + 2 H+ | cytosol | 1.3.1.76 | aal:EP13_03105 | -
rxn28987_c: Sirohydrochlorin Ferrochelatase | Fe2+ + Sirohydrochlorin ⇌ Siroheme + 2 H+ | cytosol | 4.99.1.4 | aal:EP13_03105 | -
rxn37661_c: Anaerobic Cobalt Chelatase | Co2+ + Sirohydrochlorin ⇌ Cobalt-precorrin 2 + 2 H+ | cytosol | 4.99.1.3 | kal:KALB_1452 or lgo:JCM16774_2166 | -
rxn38087_c: CobT | Dimethylbenzimidazole + Nicotinate ribonucleotide ⇌ H+ + Niacin + alpha-Ribazole 5'-phosphate | cytosol | 2.4.2.21 | bpsa:BBU_1201 | -
rxn03150_c: alpha-ribazole 5-phosphate phosphatase | alpha-Ribazole 5'-phosphate + H2O → alpha-Ribazole + Phosphate | cytosol | 3.1.3.73 | thep:DYI95_010310 | -

Genes: thep:DYI95_010310, aal:EP13_03105, bpsa:BBU_1201, mbry:B1812_16085, fpr:FP2_02770, fpa:FPR_29210, pth:PTH_0951, kal:KALB_1452, lgo:JCM16774_2166